Lactobacillus amylolyticus DSM 11664 (Tjmoutinho/Lactobacillus): Fatty acid elongation
Organism: Lactobacillus amylolyticus DSM 11664
6 reactions and 1 gene.
The model file names no subsystems; reactions are grouped by the subsystem or pathway that their identifiers have in BiGG, VMH, KEGG or MetaCyc, so a group may be only a fragment of its pathway.

1. Hexanoyl-CoA:acetyl-CoA C-acyltransferase (rxn03248_c), EC 2.3.1.16
   Acetyl-CoA + Hexanoyl-CoA ⇌ CoA + 3-Oxooctanoyl-CoA  (cytosol)
   Genes: 585524_._3_._peg_._1501

2. Octanoyl-CoA:acetyl-CoA C-acyltransferase (rxn02680_c), EC 2.3.1.16
   Acetyl-CoA + Octanoyl-CoA ⇌ CoA + 3-Oxodecanoyl-CoA  (cytosol)
   Genes: 585524_._3_._peg_._1501

3. myristoyl-CoA:acetylCoA C-myristoyltransferase (rxn02804_c), EC 2.3.1.155, 2.3.1.16
   Acetyl-CoA + Myristoyl-CoA ⇌ CoA + 3-Oxopalmitoyl-CoA  (cytosol)
   Genes: 585524_._3_._peg_._1501

4. Decanoyl-CoA:acetyl-CoA C-acyltransferase (rxn03243_c), EC 2.3.1.16
   Acetyl-CoA + Decanoyl-CoA ⇌ CoA + 3-Oxododecanoyl-CoA  (cytosol)
   Genes: 585524_._3_._peg_._1501

5. butanoyl-CoA:acetyl-CoA C-butanoyltransferase (rxn00874_c), EC 2.3.1.16, 2.3.1.9
   Acetyl-CoA + Butyryl-CoA ⇌ CoA + 3-Oxohexanoyl-CoA  (cytosol)
   Genes: 585524_._3_._peg_._1501 or 585524_._3_._peg_._1501

6. Lauroyl-CoA:acetyl-CoA C-acyltransferase (rxn06510_c), EC 2.3.1.16
   Acetyl-CoA + Lauroyl-CoA ⇌ CoA + 3-Oxotetradecanoyl-CoA  (cytosol)
   Genes: 585524_._3_._peg_._1501